Inositol phosphate metabolism in an organism or community that the file does not name
Subsystem of kegg_model (ArnaudBelcour/kegg2bipartitegraph), a genome-scale metabolic model of an organism or community that the file does not name. It holds 67 reactions and 79 genes.

1. ATP:1D-myo-inositol-hexakisphosphate 5-phosphotransferase
   ATP + Phytic acid => ADP + 5-PP-InsP5  (cytosol)
   Genes: K07756

2. ATP:1D-myo-inositol-5-diphosphate-pentakisphosphate phosphotransferase
   ATP + 5-PP-InsP5 => ADP + 1D-myo-Inositol 1,5-bis(diphosphate) 2,3,4,6-tetrakisphosphate  (cytosol)
   Genes: K13024

3. 1D-chiro-inositol:NAD+ oxidoreductase
   1D-chiro-Inositol + NAD+ => 1-Keto-D-chiro-inositol + NADH + H+  (cytosol)
   Genes: K00010

4. 2,4,6/3,5-pentahydroxycyclohexanone 2-isomerase
   1-Keto-D-chiro-inositol => 2,4,6/3,5-Pentahydroxycyclohexanone  (cytosol)
   Genes: K06606

5. 2,4,6/3,5-pentahydroxycyclohexanone hydro-lyase
   2,4,6/3,5-Pentahydroxycyclohexanone => 3D-3,5/4-Trihydroxycyclohexane-1,2-dione + H2O  (cytosol)
   Genes: K03335

6. 3D-(3,5/4)-trihydroxycyclohexane-1,2-dione acylhydrolase (decyclizing)
   3D-3,5/4-Trihydroxycyclohexane-1,2-dione + H2O => 5-Deoxy-D-glucuronate  (cytosol)
   Genes: K03336

7. 5-deoxy-D-glucuronate aldose-ketose-isomerase
   5-Deoxy-D-glucuronate => 2-Deoxy-5-keto-D-gluconic acid  (cytosol)
   Genes: K03337

8. ATP:5-dehydro-2-deoxy-D-gluconate 6-phosphotransferase
   2-Deoxy-5-keto-D-gluconic acid + ATP => 2-Deoxy-5-keto-D-gluconic acid 6-phosphate + ADP  (cytosol)
   Genes: K03338

9. 2-deoxy-5-keto-D-gluconic acid 6-phosphate dihydroxyacetone phosphate-lyase
   2-Deoxy-5-keto-D-gluconic acid 6-phosphate => 3-Oxopropanoate + Glycerone phosphate  (cytosol)
   Genes: K03339

10. 3-oxopropanoate:NAD+ oxidoreductase (decarboxylating, CoA-acetylating)
   3-Oxopropanoate + CoA + NAD+ => Acetyl-CoA + CO2 + NADH + H+  (cytosol)
   Genes: K00140

11. 3-oxopropanoate:NADP+ oxidoreductase (decarboxylating, CoA-acetylating)
   3-Oxopropanoate + CoA + NADP+ => Acetyl-CoA + CO2 + NADPH + H+  (cytosol)
   Genes: K00140

12. R11770
   2,4,6/3,5-Pentahydroxycyclohexanone + NAD+ => 3-Dehydro-scyllo-inosose + NADH + H+  (cytosol)
   Genes: K22231

13. R11771
   3-Dehydro-scyllo-inosose + H2O => 5-Dehydro-L-gluconate  (cytosol)
   Genes: K22232

14. R11772
   5-Dehydro-L-gluconate => D-Tagaturonate  (cytosol)
   Genes: K22233

15. ATP:1D-myo-inositol 1,3,4,5,6-pentakisphosphate 2-phosphotransferase
   Phytic acid + ADP => 1D-myo-Inositol 1,3,4,5,6-pentakisphosphate + ATP  (cytosol)
   Genes: K10572 or K19786

16. D-glyceraldehyde-3-phosphate aldose-ketose-isomerase
   D-Glyceraldehyde 3-phosphate => Glycerone phosphate  (cytosol)
   Genes: K01803

17. D-myo-inositol-1,3-bisphosphate 3-phosphohydrolase
   D-myo-Inositol 1,3-bisphosphate + H2O => Inositol 1-phosphate + Orthophosphate  (cytosol)
   Genes: K01108

18. 1D-myo-inositol 1-phosphate phosphohydrolase
   Inositol 1-phosphate + H2O => myo-Inositol + Orthophosphate  (cytosol)
   Genes: K01092 or K10047 or K18649

19. S-adenosyl-L-methionine:1D-myo-inositol 3-O-methyltransferase
   S-Adenosyl-L-methionine + myo-Inositol => S-Adenosyl-L-homocysteine + L-Bornesitol  (cytosol)

20. CDP-diacylglycerol:myo-inositol 3-phosphatidyltransferase
   CDP-diacylglycerol + myo-Inositol => CMP + 1-Phosphatidyl-D-myo-inositol  (cytosol)
   Genes: K00999

21. ATP:1-phosphatidyl-1D-myo-inositol 3-phosphotransferase
   ATP + 1-Phosphatidyl-D-myo-inositol => ADP + 1-Phosphatidyl-1D-myo-inositol 3-phosphate  (cytosol)
   Genes: K00914 or K00923 or K02649

22. 1-phosphatidyl-1D-myo-inositol 3-phosphate 3-phosphohydrolase
   1-Phosphatidyl-1D-myo-inositol 3-phosphate + H2O => 1-Phosphatidyl-D-myo-inositol + Orthophosphate  (cytosol)
   Genes: K01108 or K01110

23. 1-phosphatidyl-D-myo-inositol inositolphosphohydrolase
   1-Phosphatidyl-D-myo-inositol + H2O => Inositol 1-phosphate + 1,2-Diacyl-sn-glycerol  (cytosol)
   Genes: K01114 or K01116 or K01771 or K05857 or K05858 or K05859 or K05860 or K05861 or K16619 or K19006

24. ATP:1-phosphatidyl-1D-myo-inositol 4-phosphotransferase
   ATP + 1-Phosphatidyl-D-myo-inositol => ADP + 1-Phosphatidyl-1D-myo-inositol 4-phosphate  (cytosol)
   Genes: K00888 or K13711 or K19801

25. R11680
   1-Phosphatidyl-1D-myo-inositol 4-phosphate + H2O => 1-Phosphatidyl-D-myo-inositol + Orthophosphate  (cytosol)
   Genes: K21797 or K21798

26. ATP:1-phosphatidyl-1D-myo-inositol-4-phosphate 3-phosphotransferase
   ATP + 1-Phosphatidyl-1D-myo-inositol 4-phosphate => ADP + 1-Phosphatidyl-1D-myo-inositol 3,4-bisphosphate  (cytosol)
   Genes: K00923 or K02649

27. 1-phosphatidyl-1D-myo-inositol-3,4-bisphosphate 4-phosphohydrolase
   1-Phosphatidyl-1D-myo-inositol 3,4-bisphosphate + H2O => 1-Phosphatidyl-1D-myo-inositol 3-phosphate + Orthophosphate  (cytosol)
   Genes: K01109

28. rxn11999
   1-Phosphatidyl-1D-myo-inositol 3-phosphate + 2 ATP => Phosphatidylinositol-3,4,5-trisphosphate + 2 ADP  (cytosol)

29. phosphatidylinositol-3,4,5-trisphosphate 3-phosphohydrolase
   Phosphatidylinositol-3,4,5-trisphosphate + H2O => 1-Phosphatidyl-D-myo-inositol 4,5-bisphosphate + Orthophosphate  (cytosol)
   Genes: K01110

30. ATP:1-phosphatidyl-1D-myo-inositol-4,5-bisphosphate 3-phosphotransferase
   ATP + 1-Phosphatidyl-D-myo-inositol 4,5-bisphosphate => ADP + Phosphatidylinositol-3,4,5-trisphosphate  (cytosol)
   Genes: K00922 or K02649 or K21289

31. 1-phosphatidyl-1D-myo-inositol-3,4,5-trisphosphate 5-phosphohydrolase
   Phosphatidylinositol-3,4,5-trisphosphate + H2O => 1-Phosphatidyl-1D-myo-inositol 3,4-bisphosphate + Orthophosphate  (cytosol)
   Genes: K01099 or K03084 or K15909 or K20278 or K20279

32. 1-phosphatidyl-1D-myo-inositol-4,5-bisphosphate inositoltrisphosphohydrolase
   1-Phosphatidyl-D-myo-inositol 4,5-bisphosphate + H2O => D-myo-Inositol 1,4,5-trisphosphate + 1,2-Diacyl-sn-glycerol  (cytosol)
   Genes: K01116 or K05857 or K05858 or K05859 or K05860 or K05861 or K19006

33. D-myo-inositol-1,4,5-trisphosphate 5-phosphohydrolase
   D-myo-Inositol 1,4,5-trisphosphate + H2O => 1D-myo-Inositol 1,4-bisphosphate + Orthophosphate  (cytosol)
   Genes: K01106 or K24221 or K24222

34. D-myo-inositol-1,4-bisphosphate 1-phosphohydrolase
   1D-myo-Inositol 1,4-bisphosphate + H2O => myo-Inositol 4-phosphate + Orthophosphate  (cytosol)
   Genes: K01107 or K15422

35. 1D-myo-inositol 4-phosphate phosphohydrolase
   myo-Inositol 4-phosphate + H2O => myo-Inositol + Orthophosphate  (cytosol)
   Genes: K01092 or K10047 or K18649

36. ATP:1D-myo-inositol 3-phosphotransferase;
   ATP + myo-Inositol => ADP + 1D-myo-Inositol 3-phosphate  (cytosol)
   Genes: K19517

37. CDP-1L-myo-inositol:1L-myo-inositol 1-phosphate myo-inositolphosphotransferase
   CDP-1L-myo-inositol + 1D-myo-Inositol 3-phosphate => CMP + Bis(1L-myo-inositol)-3,1'-phosphate 1-phosphate  (cytosol)
   Genes: K07291 or K23992

38. 1D-myo-inositol 3-phosphate phosphohydrolase
   1D-myo-Inositol 3-phosphate + H2O => myo-Inositol + Orthophosphate  (cytosol)
   Genes: K01092 or K10047 or K18649

39. myo-inositol:oxygen oxidoreductase
   myo-Inositol + Oxygen => D-Glucuronate + H2O  (cytosol)
   Genes: K00469

40. S-adenosyl-L-methionine:1D-myo-inositol 1-O-methyltransferase
   S-Adenosyl-L-methionine + myo-Inositol => S-Adenosyl-L-homocysteine + D-Bornesitol  (cytosol)

41. myo-inositol:NAD+ 2-oxidoreductase
   myo-Inositol + NAD+ => 2,4,6/3,5-Pentahydroxycyclohexanone + NADH + H+  (cytosol)
   Genes: K00010

42. R13328
   1D-myo-Inositol 3-phosphate + CDP-diacylglycerol => 1-Phosphatidyl-1D-myo-inositol 3-phosphate + CMP  (cytosol)
   Genes: K27681

43. ATP:1-phosphatidyl-1D-myo-inositol-3-phosphate 5-phosphotransferase
   ATP + 1-Phosphatidyl-1D-myo-inositol 3-phosphate => ADP + 1-Phosphatidyl-1D-myo-inositol 3,5-bisphosphate  (cytosol)
   Genes: K00921

44. 1-phosphatidyl-1D-myo-inositol-3,5-bisphosphate 3-phosphohydrolase
   1-Phosphatidyl-1D-myo-inositol 3,5-bisphosphate + H2O => 1-Phosphatidyl-1D-myo-inositol 5-phosphate + Orthophosphate  (cytosol)
   Genes: K01108 or K18081 or K18082 or K18083 or K18086

45. ATP:1-phosphatidyl-1D-myo-inositol-5-phosphate 4-phosphotransferase
   ATP + 1-Phosphatidyl-1D-myo-inositol 5-phosphate => ADP + 1-Phosphatidyl-D-myo-inositol 4,5-bisphosphate  (cytosol)
   Genes: K00920

46. phosphatidyl-myo-inositol-4,5-bisphosphate 4-phosphohydrolase
   1-Phosphatidyl-D-myo-inositol 4,5-bisphosphate + H2O => 1-Phosphatidyl-1D-myo-inositol 4-phosphate + Orthophosphate  (cytosol)
   Genes: K01099 or K20278 or K20279

47. ATP:1-phosphatidyl-1D-myo-inositol-4-phosphate 5-phosphotransferase
   ATP + 1-Phosphatidyl-1D-myo-inositol 4-phosphate => ADP + 1-Phosphatidyl-D-myo-inositol 4,5-bisphosphate  (cytosol)
   Genes: K00889 or K13712

48. R12124
   1-Phosphatidyl-1D-myo-inositol 3,5-bisphosphate + H2O => 1-Phosphatidyl-1D-myo-inositol 3-phosphate + Orthophosphate  (cytosol)
   Genes: K22913

49. CTP:1L-myo-inositol 1-phosphate cytidylyltransferase
   CTP + 1D-myo-Inositol 3-phosphate => Diphosphate + CDP-1L-myo-inositol  (cytosol)
   Genes: K07281 or K23992

50. ATP:1D-myo-inositol-1,4,5-trisphosphate 6-phosphotransferase
   ATP + D-myo-Inositol 1,4,5-trisphosphate => ADP + 1D-myo-Inositol 1,4,5,6-tetrakisphosphate  (cytosol)
   Genes: K00915

51. ATP:1D-myo-inositol-1,4,5,6-tetrakisphosphate 3-phosphotransferase
   ATP + 1D-myo-Inositol 1,4,5,6-tetrakisphosphate => ADP + 1D-myo-Inositol 1,3,4,5,6-pentakisphosphate  (cytosol)
   Genes: K00915

52. ATP:1D-myo-inositol-1,4,5-trisphosphate 3-phosphotransferase
   ATP + D-myo-Inositol 1,4,5-trisphosphate => ADP + 1D-myo-Inositol 1,3,4,5-tetrakisphosphate  (cytosol)
   Genes: K00911

53. D-myo-inositol 1,3,4,5-tetrakisphosphate 3-phosphohydrolase
   1D-myo-Inositol 1,3,4,5-tetrakisphosphate + H2O => D-myo-Inositol 1,4,5-trisphosphate + Orthophosphate  (cytosol)
   Genes: K03103

54. D-myo-inositol 1,3,4,5-tetrakisphosphate 5-phosphohydrolase
   1D-myo-Inositol 1,3,4,5-tetrakisphosphate + H2O => 1D-myo-Inositol 1,3,4-trisphosphate + Orthophosphate  (cytosol)
   Genes: K01106 or K24221 or K24222

55. ATP:1D-myo-inositol-1,3,4-trisphosphate 6-phosphotransferase
   ATP + 1D-myo-Inositol 1,3,4-trisphosphate => ADP + 1D-myo-Inositol 1,3,4,6-tetrakisphosphate  (cytosol)
   Genes: K00913 or K01765

56. ATP:1D-myo-inositol-1,3,4,6-tetrakisphosphate 5-phosphotransferase
   ATP + 1D-myo-Inositol 1,3,4,6-tetrakisphosphate => ADP + 1D-myo-Inositol 1,3,4,5,6-pentakisphosphate  (cytosol)
   Genes: K00915

57. D-myo-inositol 1,3,4-trisphosphate 1-phosphohydrolase
   1D-myo-Inositol 1,3,4-trisphosphate + H2O => D-myo-Inositol 3,4-bisphosphate + Orthophosphate  (cytosol)
   Genes: K01107 or K15422

58. D-myo-inositol-3,4-bisphosphate 4-phosphohydrolase
   D-myo-Inositol 3,4-bisphosphate + H2O => 1D-myo-Inositol 3-phosphate + Orthophosphate  (cytosol)
   Genes: K01109

59. ATP:1D-myo-inositol-1,3,4-trisphosphate 5-phosphotransferase
   ATP + 1D-myo-Inositol 1,3,4-trisphosphate => ADP + 1D-myo-Inositol 1,3,4,5-tetrakisphosphate  (cytosol)
   Genes: K00913 or K01765

60. ATP:1D-myo-inositol-3,4,5,6-tetrakisphosphate 1-phosphotransferase
   ATP + 1D-myo-Inositol 3,4,5,6-tetrakisphosphate => ADP + 1D-myo-Inositol 1,3,4,5,6-pentakisphosphate  (cytosol)
   Genes: K00913

61. scyllo-inositol:NADP+ oxidoreductase
   scyllo-Inositol + NADP+ => 2,4,6/3,5-Pentahydroxycyclohexanone + NADPH + H+  (cytosol)
   Genes: K16044 or K22230

62. 1D-myo-inositol-3-phosphate lyase (isomerizing)
   D-Glucose 6-phosphate => 1D-myo-Inositol 3-phosphate  (cytosol)
   Genes: K01858

63. ATP:1D-myo-inositol-hexakisphosphate phosphotransferase
   ATP + Phytic acid => ADP + 1-Diphosinositol pentakisphosphate  (cytosol)
   Genes: K13024

64. ATP:1D-myo-inositol 1-diphosphate 2,3,4,5,6-pentakisphosphate 5-phosphotransferase
   ATP + 1-Diphosinositol pentakisphosphate => ADP + 1D-myo-Inositol 1,5-bis(diphosphate) 2,3,4,6-tetrakisphosphate  (cytosol)
   Genes: K07756

65. myo-inositol-hexakisphosphate 4-phosphohydrolase
   Phytic acid + H2O => Inositol 1,2,3,5,6-pentakisphosphate + Orthophosphate  (cytosol)
   Genes: K01093

66. myo-inositol-hexakisphosphate 3-phosphohydrolase
   Phytic acid + H2O => D-myo-Inositol 1,2,4,5,6-pentakisphosphate + Orthophosphate  (cytosol)
   Genes: K01083

67. scyllo-inositol:NAD+ oxidoreductase
   scyllo-Inositol + NAD+ => 2,4,6/3,5-Pentahydroxycyclohexanone + NADH + H+  (cytosol)
   Genes: K16043

Genes: K07756, K01108, K01110, K00922, K02649, K21289, K21797, K21798, K00010, K03339, K03335, K00913, K01765, K03336, K18081, K18082, K18083, K18086, K00915, K01106, K24221, K24222, K07291, K23992, K01092, K10047, K18649, K01116, K05857, K05858, K05859, K05860, K05861, K19006, K03103, K00914, K00923, K22231, K01109, K13024, K01099, K03084, K15909, K20278, K20279, K10572, K19786, K01803, K27681, K01114, K01771, K16619, K01107, K15422, K22232, K03337, K06606, K00921, K22233, K16044, K22230, K00140, K01858, K01093, K00999, K00889, K13712, K00888, K13711, K19801, K19517, K01083, K07281, K03338, K00469, K00911, K00920, K22913, K16043